output (mishakula-group/BioEMMA_article): S-methyl-5-thio-alpha-D-ribose 1-phosphate degradation III
Organism: an organism or community that the file does not name
6 reactions and 4 genes.

reaction | equation | compartment | EC | gene rule | PMID
rxn00453_c0: O-acetyl-L-homoserine:methanethiol 3-amino-3-carboxypropyltransferase | MTTL + O-Acetyl-L-homoserine -> H+ + L-Methionine + Acetate | cytosol | 2.5.1.49 | GJPNBCKF_03240 | -
rxn00952_c0: O-acetyl-L-homoserine:hydrogen sulfide S-(3-amino-3-carboxypropyl)transferase | O-Acetyl-L-homoserine + H2S -> Acetate + Homocysteine | cytosol | 2.5.1.49 | GJPNBCKF_03240 | -
rxn03057_c0: 5-Methylthio-5-deoxy-D-ribose-1-phosphate ketol-isomerase | methylthioribose-1-phosphate <-> methylthioribulose-1-phosphate | cytosol | 5.3.1.23 | - | -
rxn05733_c0: O3-acetyl-L-serine:thiosulfate 2-amino-2-carboxyethyltransferase (reducing, L-cysteine-forming) | O-Acetyl-L-serine + H2S2O3 + trdrd -> H+ + Acetate + L-Cysteine + Sulfite + trdox | cytosol | 2.5.1.47 | GJPNBCKF_01130 or GJPNBCKF_01137 or GJPNBCKF_03240 | -
rxn39251_c0: S-methyl-5-thioribose-1-phosphate isomerase | 5-Deoxyribose-1-phosphate <-> 5-deoxy-D-ribulose-1-phosphate-c0 | cytosol | 5.3.1.23 | - | -
rxn39252_c0: 5-deoxyribulose-1-phosphate aldolase | 5-deoxy-D-ribulose-1-phosphate-c0 <-> Acetaldehyde + Glycerone-phosphate | cytosol | 4.1.2.62 | GJPNBCKF_00852 | -

Genes: GJPNBCKF_03240, GJPNBCKF_01130, GJPNBCKF_01137, GJPNBCKF_00852